Peptide metabolism in Enterococcus sp GMD5E
Subsystem of AGORA2 Enterococcus sp GMD5E, a genome-scale metabolic model of Enterococcus sp GMD5E, version 2.01. It holds 18 reactions and 3 genes.

1. Hydrolysis of L-alanyl-L-aspartate (ALAASP1c), EC 3.4.11.23
   L-alanyl-L-aspartate + H2O ⇌ L-alanine + L-aspartate  (cytosol)
   Genes: GMD5E_RS18085 or GMD5E_RS17850 or GMD5E_RS13900

2. Hydrolysis of L-alanyl-L-glutamine (ALAGLN1c), EC 3.4.11.23
   L-alanyl-L-glutamine + H2O ⇌ L-alanine + L-glutamine  (cytosol)
   Genes: GMD5E_RS18085 or GMD5E_RS17850 or GMD5E_RS13900

3. Hydrolysis of L-alanyl-L-glutamate (ALAGLU1c), EC 3.4.11.23
   L-alanyl-L-glutamate + H2O ⇌ L-alanine + L-glutamate  (cytosol)
   Genes: GMD5E_RS18085 or GMD5E_RS17850 or GMD5E_RS13900

4. Hydrolysis of L-alanylglycine (ALAGLY1c), EC 3.4.11.23
   L-alanylglycine + H2O ⇌ L-alanine + Glycine  (cytosol)
   Genes: GMD5E_RS18085 or GMD5E_RS17850 or GMD5E_RS13900

5. Hydrolysis of L-alanyl-L-histidine (ALAHIS1c), EC 3.4.11.23
   L-alanyl-L-histidine + H2O ⇌ L-alanine + L-histidine  (cytosol)
   Genes: GMD5E_RS18085 or GMD5E_RS17850 or GMD5E_RS13900

6. Hydrolysis of L-alanyl-L-leucine (ALALEU1c), EC 3.4.11.23
   L-alanyl-L-leucine + H2O ⇌ L-alanine + L-leucine  (cytosol)
   Genes: GMD5E_RS18085 or GMD5E_RS17850 or GMD5E_RS13900

7. Hydrolysis of L-alanyl-L-threonine (ALATHR1c), EC 3.4.11.23
   L-alanyl-L-threonine + H2O ⇌ L-alanine + L-threonine  (cytosol)
   Genes: GMD5E_RS18085 or GMD5E_RS17850 or GMD5E_RS13900

8. Hydrolysis of L-methionyl-L-alanine (METALA1c), EC 3.4.11.23
   H2O + L-methionyl-L-alanine ⇌ L-alanine + L-methionine  (cytosol)
   Genes: GMD5E_RS18085 or GMD5E_RS17850 or GMD5E_RS13900

9. Hydrolysis of Glycyl-L-methionine (GLYMET1c), EC 3.4.11.23
   Glycyl-L-methionine + H2O ⇌ Glycine + L-methionine  (cytosol)
   Genes: GMD5E_RS18085 or GMD5E_RS17850 or GMD5E_RS13900

10. Hydrolysis of Glycyl-L-asparagine (GLYASN1c), EC 3.4.11.23
   Glycyl-L-asparagine + H2O ⇌ L-asparagine + Glycine  (cytosol)
   Genes: GMD5E_RS18085 or GMD5E_RS17850 or GMD5E_RS13900

11. Hydrolysis of Glycyl-L-aspartate (GLYASP1c), EC 3.4.11.23
   Glycyl-L-aspartate + H2O ⇌ L-aspartate + Glycine  (cytosol)
   Genes: GMD5E_RS18085 or GMD5E_RS17850 or GMD5E_RS13900

12. Hydrolysis of Glycyl-L-glutamine (GLYGLN1c), EC 3.4.11.23
   Glycyl-L-glutamine + H2O ⇌ L-glutamine + Glycine  (cytosol)
   Genes: GMD5E_RS18085 or GMD5E_RS17850 or GMD5E_RS13900

13. Hydrolysis of Glycyl-L-glutamate (GLYGLU1c), EC 3.4.11.23
   Glycyl-L-glutamate + H2O ⇌ L-glutamate + Glycine  (cytosol)
   Genes: GMD5E_RS18085 or GMD5E_RS17850 or GMD5E_RS13900

14. Hydrolysis of Glycylleucine (GLYLEUHYDROc), EC 3.4.11.2
   Glycylleucine + H2O ⇌ Glycine + L-leucine  (cytosol)
   Genes: GMD5E_RS18085 or GMD5E_RS17850 or GMD5E_RS13900

15. Hydrolysis of Glycylphenylalanine (GLYPHEHYc), EC 3.4.11.2
   Glycylphenylalanine + H2O ⇌ Glycine + L-phenylalanine  (cytosol)
   Genes: GMD5E_RS18085 or GMD5E_RS17850 or GMD5E_RS13900

16. Hydrolysis of Prolylglycine (GLYPROPRO1c), EC 3.4.13.18
   Glycylproline + H2O ⇌ Glycine + L-proline  (cytosol)
   Genes: GMD5E_RS18085 or GMD5E_RS17850 or GMD5E_RS13900

17. Hydrolysis of Glycyl-L-tyrosine (GLYTYR1c), EC 3.4.11.23
   Glycyl-L-tyrosine + H2O ⇌ Glycine + L-tyrosine  (cytosol)
   Genes: GMD5E_RS18085 or GMD5E_RS17850 or GMD5E_RS13900

18. Gly-Cys aminopeptidase (AMPTASEGC)
   Gly-Cys + H2O → L-cysteine + Glycine  (cytosol)
   Genes: GMD5E_RS18085 or GMD5E_RS17850 or GMD5E_RS13900

Genes: GMD5E_RS18085, GMD5E_RS17850, GMD5E_RS13900